One subsystem of ModelinRefCondition_asp_L_c (bgoli/cbmpy-dev), a genome-scale metabolic model of an organism or community that the file does not name: 3 reactions.
The model file names no subsystems; reactions are grouped by the subsystem or pathway that their identifiers have in BiGG, VMH, KEGG or MetaCyc, so a group may be only a fragment of its pathway.

- H2O + FMN → Phosphate + Riboflavin in the cytosol. acid phosphatase (FMN) (EC 3.1.3.102, 3.1.3.2), no gene assigned.
- 3 H2O + GTP → 2 H+ + Diphosphate + Formate + 2,5-Diamino-6-hydroxy-4-(5'-phosphoribosylamino)-pyrimidine in the cytosol. GTP cyclohydrolase II, no gene assigned.
- H+ + H2O + 2,5-Diamino-6-hydroxy-4-(5'-phosphoribosylamino)-pyrimidine → Ammonium + 5-Amino-6-(5'-phosphoribosylamino)uracil in the cytosol. diaminohydroxyphosphoribosylaminopyrimidine deaminase, no gene assigned.

Subsystem: Riboflavin metabolism